Biosynthesis of secondary metabolites - Dactylosporangium vinaceum NRRL B-16293 (part 1 of 3)
KEGG pathway dmat01110
Organism: Dactylosporangium vinaceum NRRL B-16293 (Prokaryotes > Bacteria > Actinomycetota > Dactylosporangium)
Genes are placed on KEGG's reference pathway by orthology. The organism may not use every step.
Class: Pathway map

Valine/isoleucine biosynthesis, pyruvate => valine / 2-oxobutanoate => isoleucine (module M00019, complete in this genome):
Step 1: Pyruvate <=> (S)-2-Acetolactate. (S)-2-Acetolactate + CO2 <=> 2 Pyruvate (R00226, EC 2.2.1.6). Catalysed by acetolactate synthase I/II/III large subunit: Dmats_07420; acetolactate synthase I/III small subunit: ilvN (Dmats_07415).
Step 2: (S)-2-Acetolactate <=> 3-Hydroxy-3-methyl-2-oxobutanoic acid (R05071, EC 1.1.1.86). Catalysed by ketol-acid reductoisomerase: ilvC (Dmats_07410).
Step 3: 3-Hydroxy-3-methyl-2-oxobutanoic acid <=> (R)-2,3-Dihydroxy-3-methylbutanoate. (R)-2,3-Dihydroxy-3-methylbutanoate + NADP+ <=> 3-Hydroxy-3-methyl-2-oxobutanoic acid + NADPH + H+ (R04440, EC 1.1.1.86). Catalysed by ketol-acid reductoisomerase: ilvC.
Alternative to steps 2-3: (S)-2-Acetolactate => (R)-2,3-Dihydroxy-3-methylbutanoate. (R)-2,3-Dihydroxy-3-methylbutanoate + NADP+ <=> (S)-2-Acetolactate + NADPH + H+ (R04439, EC 1.1.1.86). Catalysed by ketol-acid reductoisomerase: ilvC.
Step 4: (R)-2,3-Dihydroxy-3-methylbutanoate <=> 3-Methyl-2-oxobutanoic acid. (R)-2,3-Dihydroxy-3-methylbutanoate <=> 3-Methyl-2-oxobutanoic acid + H2O (R04441, EC 4.2.1.9). Catalysed by dihydroxy-acid dehydratase: ilvD (Dmats_07425).
Step 5: 3-Methyl-2-oxobutanoic acid <=> L-Valine. L-Valine + 2-Oxoglutarate <=> 3-Methyl-2-oxobutanoic acid + L-Glutamate (R01214, EC 2.6.1.42). Catalysed by branched-chain amino acid aminotransferase: Dmats_07450, Dmats_40780, Dmats_45085.
Step 6: New starting compound: 2-Oxobutanoate <=> (S)-2-Aceto-2-hydroxybutanoate. Pyruvate + 2-Oxobutanoate <=> (S)-2-Aceto-2-hydroxybutanoate + CO2 (R08648, EC 2.2.1.6). Catalysed by acetolactate synthase I/II/III large subunit: Dmats_07420; acetolactate synthase I/III small subunit: ilvN.
Step 7: (S)-2-Aceto-2-hydroxybutanoate <=> (R)-3-Hydroxy-3-methyl-2-oxopentanoate (R05069, EC 1.1.1.86). Catalysed by ketol-acid reductoisomerase: ilvC.
Step 8: (R)-3-Hydroxy-3-methyl-2-oxopentanoate <=> (R)-2,3-Dihydroxy-3-methylpentanoate. (R)-2,3-Dihydroxy-3-methylpentanoate + NADP+ <=> (R)-3-Hydroxy-3-methyl-2-oxopentanoate + NADPH + H+ (R05068, EC 1.1.1.86). Catalysed by ketol-acid reductoisomerase: ilvC.
Step 9: (R)-2,3-Dihydroxy-3-methylpentanoate <=> (S)-3-Methyl-2-oxopentanoic acid. (R)-2,3-Dihydroxy-3-methylpentanoate <=> (S)-3-Methyl-2-oxopentanoic acid + H2O (R05070, EC 4.2.1.9). Catalysed by dihydroxy-acid dehydratase: ilvD.
Step 10: (S)-3-Methyl-2-oxopentanoic acid <=> L-Isoleucine. L-Isoleucine + 2-Oxoglutarate <=> (S)-3-Methyl-2-oxopentanoic acid + L-Glutamate (R02199, EC 2.6.1.42). Catalysed by branched-chain amino acid aminotransferase: Dmats_07450, Dmats_40780, Dmats_45085.

Histidine biosynthesis, PRPP => histidine (module M00026, complete in this genome):
Step 1: 5-Phospho-alpha-D-ribose 1-diphosphate <=> 1-(5-Phospho-D-ribosyl)-ATP. 1-(5-Phospho-D-ribosyl)-ATP + Diphosphate <=> ATP + 5-Phospho-alpha-D-ribose 1-diphosphate (R01071, EC 2.4.2.17). Catalysed by ATP phosphoribosyltransferase: Dmats_36640.
Step 2: 1-(5-Phospho-D-ribosyl)-ATP <=> Phosphoribosyl-AMP. 1-(5-Phospho-D-ribosyl)-ATP + H2O <=> Phosphoribosyl-AMP + Diphosphate (R04035, EC 3.6.1.31). Catalysed by phosphoribosyl-ATP pyrophosphohydrolase: Dmats_36645.
Step 3: Phosphoribosyl-AMP <=> 5-(5-Phospho-D-ribosylaminoformimino)-1-(5-phosphoribosyl)-imidazole-4-carboxamide. Phosphoribosyl-AMP + H2O <=> 5-(5-Phospho-D-ribosylaminoformimino)-1-(5-phosphoribosyl)-imidazole-4-carboxamide (R04037, EC 3.5.4.19). Catalysed by phosphoribosyl-AMP cyclohydrolase: hisI (Dmats_38515).
Step 4: 5-(5-Phospho-D-ribosylaminoformimino)-1-(5-phosphoribosyl)-imidazole-4-carboxamide <=> N-(5'-Phospho-D-1'-ribulosylformimino)-5-amino-1-(5''-phospho-D-ribosyl)-4-imidazolecarboxamide (R04640, EC 5.3.1.16). Catalysed by phosphoribosyl isomerase A: priA (Dmats_38590).
Step 5: N-(5'-Phospho-D-1'-ribulosylformimino)-5-amino-1-(5''-phospho-D-ribosyl)-4-imidazolecarboxamide <=> D-erythro-1-(Imidazol-4-yl)glycerol 3-phosphate. N-(5'-Phospho-D-1'-ribulosylformimino)-5-amino-1-(5''-phospho-D-ribosyl)-4-imidazolecarboxamide + L-Glutamine <=> D-erythro-1-(Imidazol-4-yl)glycerol 3-phosphate + 1-(5'-Phosphoribosyl)-5-amino-4-imidazolecarboxamide + L-Glutamate (R04558, EC 4.3.2.10). Catalysed by imidazole glycerol-phosphate synthase subunit HisF: hisF (Dmats_38585); imidazole glycerol-phosphate synthase subunit HisH: hisH (Dmats_38600).
Step 6: D-erythro-1-(Imidazol-4-yl)glycerol 3-phosphate <=> 3-(Imidazol-4-yl)-2-oxopropyl phosphate. D-erythro-1-(Imidazol-4-yl)glycerol 3-phosphate <=> 3-(Imidazol-4-yl)-2-oxopropyl phosphate + H2O (R03457, EC 4.2.1.19). Catalysed by imidazoleglycerol-phosphate dehydratase: hisB (Dmats_38610).
Step 7: 3-(Imidazol-4-yl)-2-oxopropyl phosphate <=> L-Histidinol phosphate. L-Histidinol phosphate + 2-Oxoglutarate <=> 3-(Imidazol-4-yl)-2-oxopropyl phosphate + L-Glutamate (R03243, EC 2.6.1.9). Catalysed by histidinol-phosphate aminotransferase: hisC (Dmats_01365), Dmats_38615, Dmats_41050.
Step 8: L-Histidinol phosphate <=> L-Histidinol. L-Histidinol phosphate + H2O <=> L-Histidinol + Orthophosphate (R03013, EC 3.1.3.15). Catalysed by histidinol-phosphatase (PHP family): Dmats_13080; histidinol-phosphatase: hisN (Dmats_05880).
Step 9: L-Histidinol <=> L-Histidinal. L-Histidinol + NAD+ <=> L-Histidinal + NADH + H+ (R03012, EC 1.1.1.23). Catalysed by histidinol dehydrogenase: hisD (Dmats_38620).
Step 10: L-Histidinal <=> L-Histidine. L-Histidinal + H2O + NAD+ <=> L-Histidine + NADH + H+ (R01163, EC 1.1.1.23). Catalysed by histidinol dehydrogenase: hisD.

Heme biosynthesis, plants and bacteria, glutamate => heme (module M00121, complete in this genome):
Step 1: L-Glutamate <=> L-Glutamyl-tRNA(Glu). tRNA(Glu) + L-Glutamate + ATP <=> L-Glutamyl-tRNA(Glu) + Diphosphate + AMP (R05578, EC 6.1.1.17). Catalysed by glutamyl-tRNA synthetase: Dmats_17465.
Step 2: L-Glutamyl-tRNA(Glu) <=> (S)-4-Amino-5-oxopentanoate. L-Glutamyl-tRNA(Glu) + NADPH + H+ <=> (S)-4-Amino-5-oxopentanoate + tRNA(Glu) + NADP+ (R04109, EC 1.2.1.70). Catalysed by glutamyl-tRNA reductase: Dmats_03455.
Step 3: (S)-4-Amino-5-oxopentanoate <=> 5-Aminolevulinate. 5-Aminolevulinate <=> (S)-4-Amino-5-oxopentanoate (R02272, EC 5.4.3.8). Catalysed by glutamate-1-semialdehyde 2,1-aminomutase: hemL (Dmats_00710), Dmats_34020, Dmats_38645.
Step 4: 5-Aminolevulinate <=> Porphobilinogen. 2 5-Aminolevulinate <=> Porphobilinogen + 2 H2O (R00036, EC 4.2.1.24). Catalysed by porphobilinogen synthase: hemB (Dmats_03470).
Step 5: Porphobilinogen <=> Hydroxymethylbilane. 4 Porphobilinogen + H2O <=> Hydroxymethylbilane + 4 Ammonia (R00084, EC 2.5.1.61). Catalysed by hydroxymethylbilane synthase: hemC (Dmats_03460).
Step 6: Hydroxymethylbilane <=> Uroporphyrinogen III. Hydroxymethylbilane <=> Uroporphyrinogen III + H2O (R03165, EC 4.2.1.75). Catalysed by uroporphyrinogen-III synthase: Dmats_44235; uroporphyrinogen III methyltransferase / synthase: Dmats_03465.
Step 7: Uroporphyrinogen III <=> Coproporphyrinogen III. Uroporphyrinogen III <=> Coproporphyrinogen III + 4 CO2 (R03197, EC 4.1.1.37). Catalysed by uroporphyrinogen decarboxylase: hemE (Dmats_08900).
Step 8: Coproporphyrinogen III <=> Protoporphyrinogen IX. Coproporphyrinogen III + 2 S-Adenosyl-L-methionine <=> Protoporphyrinogen IX + 2 CO2 + 2 L-Methionine + 2 5'-Deoxyadenosine (R06895, EC 1.3.98.3). Catalysed by oxygen-independent coproporphyrinogen III oxidase: Dmats_37220.
Step 9: Protoporphyrinogen IX <=> Protoporphyrin. Protoporphyrinogen IX + 3 Oxygen <=> Protoporphyrin + 3 Hydrogen peroxide (R03222, EC 1.3.3.4). Catalysed by protoporphyrinogen/coproporphyrinogen III oxidase: hemG (Dmats_08915).
Step 10: Protoporphyrin <=> Heme. Protoporphyrin + Fe2+ <=> Heme + 2 H+ (R00310, EC 4.98.1.1). Catalysed by protoporphyrin/coproporphyrin ferrochelatase: Dmats_10125.

C5 isoprenoid biosynthesis, non-mevalonate pathway (module M00096, complete in this genome):
Step 1: D-Glyceraldehyde 3-phosphate + Pyruvate <=> 1-Deoxy-D-xylulose 5-phosphate. Pyruvate + D-Glyceraldehyde 3-phosphate <=> 1-Deoxy-D-xylulose 5-phosphate + CO2 (R05636, EC 2.2.1.7). Catalysed by 1-deoxy-D-xylulose-5-phosphate synthase: dxs (Dmats_08790).
Step 2: 1-Deoxy-D-xylulose 5-phosphate <=> 2-C-Methyl-D-erythritol 4-phosphate. 2-C-Methyl-D-erythritol 4-phosphate + NADP+ <=> 1-Deoxy-D-xylulose 5-phosphate + NADPH + H+ (R05688, EC 1.1.1.267). Catalysed by 1-deoxy-D-xylulose-5-phosphate reductoisomerase: dxr (Dmats_07985).
Step 3: 2-C-Methyl-D-erythritol 4-phosphate <=> 4-(Cytidine 5'-diphospho)-2-C-methyl-D-erythritol. 2-C-Methyl-D-erythritol 4-phosphate + CTP <=> 4-(Cytidine 5'-diphospho)-2-C-methyl-D-erythritol + Diphosphate (R05633, EC 2.7.7.60). Catalysed by 2-C-methyl-D-erythritol 4-phosphate cytidylyltransferase: Dmats_01320.
Step 4: 4-(Cytidine 5'-diphospho)-2-C-methyl-D-erythritol <=> 2-Phospho-4-(cytidine 5'-diphospho)-2-C-methyl-D-erythritol. 4-(Cytidine 5'-diphospho)-2-C-methyl-D-erythritol + ATP <=> 2-Phospho-4-(cytidine 5'-diphospho)-2-C-methyl-D-erythritol + ADP (R05634, EC 2.7.1.148). Catalysed by 4-diphosphocytidyl-2-C-methyl-D-erythritol kinase: Dmats_04130.
Step 5: 2-Phospho-4-(cytidine 5'-diphospho)-2-C-methyl-D-erythritol <=> 2-C-Methyl-D-erythritol 2,4-cyclodiphosphate. 2-Phospho-4-(cytidine 5'-diphospho)-2-C-methyl-D-erythritol <=> 2-C-Methyl-D-erythritol 2,4-cyclodiphosphate + CMP (R05637, EC 4.6.1.12). Catalysed by 2-C-methyl-D-erythritol 2,4-cyclodiphosphate synthase: Dmats_01330.
Step 6: 2-C-Methyl-D-erythritol 2,4-cyclodiphosphate <=> 1-Hydroxy-2-methyl-2-butenyl 4-diphosphate. 2-C-Methyl-D-erythritol 2,4-cyclodiphosphate + 2 Reduced ferredoxin <=> 1-Hydroxy-2-methyl-2-butenyl 4-diphosphate + H2O + 2 Oxidized ferredoxin (R08689, EC 1.17.7.1). Catalysed by (E)-4-hydroxy-3-methylbut-2-enyl-diphosphate synthase: ispG (Dmats_07995). Alternatively: 1-Hydroxy-2-methyl-2-butenyl 4-diphosphate + H2O + Oxidized flavodoxin <=> 2-C-Methyl-D-erythritol 2,4-cyclodiphosphate + Reduced flavodoxin (R10859, EC 1.17.7.3). Catalysed by (E)-4-hydroxy-3-methylbut-2-enyl-diphosphate synthase: ispG.
Step 7: 1-Hydroxy-2-methyl-2-butenyl 4-diphosphate <=> Isopentenyl diphosphate. 1-Hydroxy-2-methyl-2-butenyl 4-diphosphate + 2 Reduced ferredoxin + 2 H+ <=> Isopentenyl diphosphate + 2 Oxidized ferredoxin + H2O (R05884, EC 1.17.7.4). Catalysed by 4-hydroxy-3-methylbut-2-en-1-yl diphosphate reductase: Dmats_04630, ispH (Dmats_30695).
Step 8: Isopentenyl diphosphate <=> Dimethylallyl diphosphate (R01123, EC 5.3.3.2). Catalysed by isopentenyl-diphosphate Delta-isomerase: idi (Dmats_47430).

Siroheme biosynthesis, glutamyl-tRNA => siroheme (module M00846, complete in this genome):
Step 1: L-Glutamyl-tRNA(Glu) <=> (S)-4-Amino-5-oxopentanoate. Reaction R04109 (Dmats_03455), as in step 2 of module M00121.
Step 2: (S)-4-Amino-5-oxopentanoate <=> 5-Aminolevulinate. Reaction R02272 (hemL, Dmats_34020, Dmats_38645), as in step 3 of module M00121.
Step 3: 5-Aminolevulinate <=> Porphobilinogen. Reaction R00036 (hemB), as in step 4 of module M00121.
Step 4: Porphobilinogen <=> Hydroxymethylbilane. Reaction R00084 (hemC), as in step 5 of module M00121.
Step 5: Hydroxymethylbilane <=> Uroporphyrinogen III. Reaction R03165 (Dmats_44235, Dmats_03465), as in step 6 of module M00121.
Step 6: Uroporphyrinogen III <=> Precorrin 2. 2 S-Adenosyl-L-methionine + Uroporphyrinogen III <=> 2 S-Adenosyl-L-homocysteine + Precorrin 2 (R03194, EC 2.1.1.107). Catalysed by uroporphyrin-III C-methyltransferase / precorrin-2 dehydrogenase / sirohydrochlorin ferrochelatase: cobA (Dmats_41040); uroporphyrinogen III methyltransferase / synthase: Dmats_03465.
Step 7: Precorrin 2 <=> Sirohydrochlorin. Precorrin 2 + NAD+ <=> Sirohydrochlorin + NADH + H+ (R03947, EC 1.3.1.76). Catalysed by uroporphyrin-III C-methyltransferase / precorrin-2 dehydrogenase / sirohydrochlorin ferrochelatase: cobA.
Step 8: Sirohydrochlorin <=> Siroheme. Siroheme + 2 H+ <=> Fe2+ + Sirohydrochlorin (R02864, EC 4.99.1.4). Catalysed by uroporphyrin-III C-methyltransferase / precorrin-2 dehydrogenase / sirohydrochlorin ferrochelatase: cobA.

Glyoxylate cycle (module M00012, complete in this genome):
Step 1: Acetyl-CoA + Oxaloacetate <=> Citrate. Citrate + CoA <=> Acetyl-CoA + H2O + Oxaloacetate (R00351, EC 2.3.3.1, 2.3.3.3). Catalysed by citrate synthase: Dmats_11110, Dmats_28005, Dmats_40235, Dmats_45195; citrate (Re)-synthase: Dmats_40240.
Step 2: Citrate <=> cis-Aconitate. Citrate <=> cis-Aconitate + H2O (R01325, EC 4.2.1.3). Catalysed by aconitate hydratase: Dmats_09925.
Step 3: cis-Aconitate <=> Isocitrate. Isocitrate <=> cis-Aconitate + H2O (R01900, EC 4.2.1.3). Catalysed by aconitate hydratase: Dmats_09925.
Step 4: Isocitrate <=> Glyoxylate. Isocitrate <=> Succinate + Glyoxylate (R00479, EC 4.1.3.1). Catalysed by isocitrate/methylisocitrate lyase: aceA (Dmats_23505).
Step 5: Acetyl-CoA + Glyoxylate <=> (S)-Malate. (S)-Malate + CoA <=> Acetyl-CoA + H2O + Glyoxylate (R00472, EC 2.3.3.9). Catalysed by malate synthase: aceB (Dmats_11450), aceB (Dmats_23500).
Step 6: (S)-Malate <=> Oxaloacetate. (S)-Malate + NAD+ <=> Oxaloacetate + NADH + H+ (R00342, EC 1.1.1.37). Catalysed by malate dehydrogenase: Dmats_23230.

Threonine biosynthesis, aspartate => homoserine => threonine (module M00018, complete in this genome):
Step 1: L-Aspartate <=> 4-Phospho-L-aspartate. ATP + L-Aspartate <=> ADP + 4-Phospho-L-aspartate (R00480, EC 2.7.2.4). Catalysed by aspartate kinase: Dmats_45315.
Step 2: 4-Phospho-L-aspartate <=> L-Aspartate 4-semialdehyde. L-Aspartate 4-semialdehyde + Orthophosphate + NADP+ <=> 4-Phospho-L-aspartate + NADPH + H+ (R02291, EC 1.2.1.11). Catalysed by aspartate-semialdehyde dehydrogenase: Dmats_39305, Dmats_45310.
Step 3: L-Aspartate 4-semialdehyde <=> L-Homoserine. L-Homoserine + NAD+ <=> L-Aspartate 4-semialdehyde + NADH + H+ (R01773, EC 1.1.1.3). Catalysed by homoserine dehydrogenase: Dmats_06715. Alternatively: L-Homoserine + NADP+ <=> L-Aspartate 4-semialdehyde + NADPH + H+ (R01775, EC 1.1.1.3). Catalysed by homoserine dehydrogenase: Dmats_06715.
Step 4: L-Homoserine <=> O-Phospho-L-homoserine. ATP + L-Homoserine <=> ADP + O-Phospho-L-homoserine (R01771, EC 2.7.1.39). Catalysed by homoserine kinase: Dmats_06745; homoserine kinase type II: Dmats_25700.
Step 5: O-Phospho-L-homoserine <=> L-Threonine. O-Phospho-L-homoserine + H2O <=> L-Threonine + Orthophosphate (R01466, EC 4.2.3.1). Catalysed by threonine synthase: Dmats_02420, Dmats_06720, thrC (Dmats_38185).

Lycopene biosynthesis, geranylgeranyl-PP => lycopene (module M00097, complete in this genome):
Step 1: Geranylgeranyl diphosphate <=> Prephytoene diphosphate. 2 Geranylgeranyl diphosphate <=> Diphosphate + Prephytoene diphosphate (R02065, EC 2.5.1.32). Catalysed by 15-cis-phytoene synthase: Dmats_47420.
Step 2: Prephytoene diphosphate <=> 15-cis-Phytoene. Prephytoene diphosphate <=> Diphosphate + 15-cis-Phytoene (R04218, EC 2.5.1.32). Catalysed by 15-cis-phytoene synthase: Dmats_47420.
Step 3: 15-cis-Phytoene <=> 15,9'-dicis-Phytofluene. Reaction R09653. No gene is listed for this step.
Step 4: 15,9'-dicis-Phytofluene <=> 9,15,9'-tricis-zeta-Carotene. Reaction R09654. No gene is listed for this step.
Step 5: 9,15,9'-tricis-zeta-Carotene <=> 9,9'-dicis-zeta-Carotene. Reaction R09655. No gene is listed for this step.
Step 6: 9,9'-dicis-zeta-Carotene <=> 7,9,9'-tricis-Neurosporene. Reaction R09656. No gene is listed for this step.
Step 7: 7,9,9'-tricis-Neurosporene <=> 7,9,7',9'-tetracis-Lycopene. Reaction R09658. No gene is listed for this step.
Step 8: 7,9,7',9'-tetracis-Lycopene <=> Lycopene. Reaction R07512. No gene is listed for this step.
Step 9: From the product of step 2: 15-cis-Phytoene <=> all-trans-Phytofluene. 15-cis-Phytoene + Acceptor <=> all-trans-Phytofluene + Reduced acceptor (R09692, EC 1.3.99.28, 1.3.99.29, 1.3.99.31). Catalysed by phytoene desaturase: crtI (Dmats_47425).
Step 10: all-trans-Phytofluene <=> all-trans-zeta-Carotene. all-trans-Phytofluene + Acceptor <=> all-trans-zeta-Carotene + Reduced acceptor (R04787, EC 1.3.99.28, 1.3.99.29, 1.3.99.31). Catalysed by phytoene desaturase: crtI.
Step 11: all-trans-zeta-Carotene <=> all-trans-Neurosporene. all-trans-zeta-Carotene + Reduced acceptor + Oxygen <=> all-trans-Neurosporene + 2 H2O + Acceptor (R04798, EC 1.3.99.26, 1.3.99.28, 1.3.99.31). Catalysed by phytoene desaturase: crtI.
Step 12: all-trans-Neurosporene <=> Lycopene. all-trans-Neurosporene + Reduced acceptor + Oxygen <=> Lycopene + Acceptor + 2 H2O (R04800, EC 1.3.99.26, 1.3.99.31). Catalysed by phytoene desaturase: crtI.

Ornithine-ammonia cycle (module M00978, complete in this genome):
Step 1: Ammonia <=> L-Glutamine. ATP + L-Glutamate + Ammonia <=> ADP + Orthophosphate + L-Glutamine (R00253, EC 6.3.1.2). Catalysed by glutamine synthetase: Dmats_08050, glnA (Dmats_39530), glnA (Dmats_39545).
Step 2: L-Glutamine <=> Carbamoyl phosphate. 2 ATP + L-Glutamine + HCO3- + H2O <=> 2 ADP + Orthophosphate + L-Glutamate + Carbamoyl phosphate (R00575, EC 6.3.5.5). Catalysed by carbamoyl-phosphate synthase large subunit: carB (Dmats_36765); carbamoyl-phosphate synthase small subunit: carA (Dmats_36770).
Step 3: Carbamoyl phosphate <=> L-Citrulline. Carbamoyl phosphate + L-Ornithine <=> Orthophosphate + L-Citrulline (R01398, EC 2.1.3.3). Catalysed by ornithine carbamoyltransferase: argF (Dmats_36540).
Step 4: L-Citrulline <=> N-(L-Arginino)succinate. ATP + L-Citrulline + L-Aspartate <=> AMP + Diphosphate + N-(L-Arginino)succinate (R01954, EC 6.3.4.5). Catalysed by argininosuccinate synthase: argG (Dmats_09560).
Step 5: N-(L-Arginino)succinate <=> L-Arginine. N-(L-Arginino)succinate <=> Fumarate + L-Arginine (R01086, EC 4.3.2.1). Catalysed by argininosuccinate lyase: argH (Dmats_32680), argH (Dmats_36530).
Step 6: L-Arginine <=> CO2 + Ammonia. L-Arginine + 2 H2O <=> L-Ornithine + CO2 + 2 Ammonia (R13308, EC 3.5.3.27). Catalysed by arginine dihydrolase: Dmats_00610, Dmats_39955.

Pantothenate biosynthesis, valine/L-aspartate => pantothenate (module M00119, complete in this genome):
Step 1: L-Valine <=> 3-Methyl-2-oxobutanoic acid. Reaction R01214 (Dmats_07450, Dmats_40780, Dmats_45085), as in step 5 of module M00019.
Step 2: 3-Methyl-2-oxobutanoic acid <=> 2-Dehydropantoate. 5,10-Methylenetetrahydrofolate + 3-Methyl-2-oxobutanoic acid + H2O <=> Tetrahydrofolate + 2-Dehydropantoate (R01226, EC 2.1.2.11). Catalysed by 3-methyl-2-oxobutanoate hydroxymethyltransferase: panB (Dmats_39535).
Step 3: 2-Dehydropantoate <=> (R)-Pantoate. (R)-Pantoate + NADP+ <=> 2-Dehydropantoate + NADPH + H+ (R02472, EC 1.1.1.169). Catalysed by 2-dehydropantoate 2-reductase: Dmats_31795.
Step 4: New starting compound: L-Aspartate <=> beta-Alanine. L-Aspartate <=> beta-Alanine + CO2 (R00489, EC 4.1.1.11, 4.1.1.15). Catalysed by aspartate 1-decarboxylase: Dmats_01195; glutamate decarboxylase: Dmats_15505.
Step 5: (R)-Pantoate + beta-Alanine <=> Pantothenate. ATP + (R)-Pantoate + beta-Alanine <=> AMP + Diphosphate + Pantothenate (R02473, EC 6.3.2.1). Catalysed by pantoate--beta-alanine ligase: panC (Dmats_01190).

Leucine biosynthesis, 2-oxoisovalerate => 2-oxoisocaproate (module M00432, complete in this genome):
Step 1: 3-Methyl-2-oxobutanoic acid + Acetyl-CoA <=> alpha-Isopropylmalate. alpha-Isopropylmalate + CoA <=> Acetyl-CoA + 3-Methyl-2-oxobutanoic acid + H2O (R01213, EC 2.3.3.13). Catalysed by 2-isopropylmalate synthase: cimA (Dmats_07465), Dmats_20290, leuA (Dmats_45325).
Step 2: alpha-Isopropylmalate <=> (2R,3S)-3-Isopropylmalate. alpha-Isopropylmalate <=> 2-Isopropylmaleate + H2O (R03968, EC 4.2.1.33). Catalysed by 3-isopropylmalate/(R)-2-methylmalate dehydratase large subunit: leuC (Dmats_07590), leuC (Dmats_20285); 3-isopropylmalate/(R)-2-methylmalate dehydratase small subunit: leuD (Dmats_07595), leuD (Dmats_20280). Then: (2R,3S)-3-Isopropylmalate <=> 2-Isopropylmaleate + H2O (R04001, EC 4.2.1.33). Catalysed by 3-isopropylmalate/(R)-2-methylmalate dehydratase large subunit: leuC; 3-isopropylmalate/(R)-2-methylmalate dehydratase small subunit: leuD.
Step 3: (2R,3S)-3-Isopropylmalate => 4-Methyl-2-oxopentanoate. (2R,3S)-3-Isopropylmalate + NAD+ <=> (2S)-2-Isopropyl-3-oxosuccinate + NADH + H+ (R04426, EC 1.1.1.85). Catalysed by 3-isopropylmalate dehydrogenase: Dmats_07445. Then: 4-Methyl-2-oxopentanoate + CO2 <=> (2S)-2-Isopropyl-3-oxosuccinate (R01652). Non-enzymatic.

dTDP-L-Rha biosynthesis, Glc-1P => dTDP-L-Rha (module M00793, complete in this genome):
Step 1: D-Glucose 1-phosphate <=> dTDP-glucose. dTTP + D-Glucose 1-phosphate <=> Diphosphate + dTDP-glucose (R02328, EC 2.7.7.24). Catalysed by glucose-1-phosphate thymidylyltransferase: rfbA (Dmats_31645).
Step 2: dTDP-glucose <=> dTDP-4-oxo-6-deoxy-D-glucose. dTDP-glucose <=> dTDP-4-oxo-6-deoxy-D-glucose + H2O (R06513, EC 4.2.1.46). Catalysed by dTDP-glucose 4,6-dehydratase: rfbB (Dmats_05465), rfbB (Dmats_31650), Dmats_47630.
Step 3: dTDP-4-oxo-6-deoxy-D-glucose <=> dTDP-4-dehydro-beta-L-rhamnose (R06514, EC 5.1.3.13). Catalysed by dTDP-4-dehydrorhamnose 3,5-epimerase: Dmats_31640.
Step 4: dTDP-4-dehydro-beta-L-rhamnose <=> dTDP-L-rhamnose. dTDP-L-rhamnose + NADP+ <=> dTDP-4-dehydro-beta-L-rhamnose + NADPH + H+ (R02777, EC 1.1.1.133). Catalysed by dTDP-4-dehydrorhamnose reductase: Dmats_22985, rfbD (Dmats_31655).

C10-C20 isoprenoid biosynthesis, bacteria (module M00364, complete in this genome):
Step 1: Dimethylallyl diphosphate + Isopentenyl diphosphate <=> Geranyl diphosphate. Dimethylallyl diphosphate + Isopentenyl diphosphate <=> Diphosphate + Geranyl diphosphate (R01658, EC 2.5.1.1). Catalysed by geranylgeranyl diphosphate synthase, type I: Dmats_30700, Dmats_38985.
Step 2: Geranyl diphosphate + Isopentenyl diphosphate <=> trans,trans-Farnesyl diphosphate. Geranyl diphosphate + Isopentenyl diphosphate <=> Diphosphate + trans,trans-Farnesyl diphosphate (R02003, EC 2.5.1.10). Catalysed by geranylgeranyl diphosphate synthase, type I: Dmats_30700, Dmats_38985.
Step 3: trans,trans-Farnesyl diphosphate + Isopentenyl diphosphate <=> Geranylgeranyl diphosphate. trans,trans-Farnesyl diphosphate + Isopentenyl diphosphate <=> Diphosphate + Geranylgeranyl diphosphate (R02061, EC 2.5.1.29). Catalysed by geranylgeranyl diphosphate synthase, type I: Dmats_30700, Dmats_38985.

Riboflavin biosynthesis, plants and bacteria, GTP => riboflavin/FMN/FAD (module M00125, partly present):
Step 1: GTP <=> 2,5-Diamino-6-(5-phospho-D-ribosylamino)pyrimidin-4(3H)-one. GTP + 4 H2O <=> Formate + 2,5-Diamino-6-(5-phospho-D-ribosylamino)pyrimidin-4(3H)-one + 2 Orthophosphate (R00425, EC 3.5.4.25). Catalysed by GTP cyclohydrolase II: Dmats_36065; 3,4-dihydroxy 2-butanone 4-phosphate synthase / GTP cyclohydrolase II: Dmats_36670.
Step 2: 2,5-Diamino-6-(5-phospho-D-ribosylamino)pyrimidin-4(3H)-one <=> 5-Amino-6-(5'-phosphoribosylamino)uracil. 2,5-Diamino-6-(5-phospho-D-ribosylamino)pyrimidin-4(3H)-one + H2O <=> 5-Amino-6-(5'-phosphoribosylamino)uracil + Ammonia (R03459, EC 3.5.4.26). Catalysed by diaminohydroxyphosphoribosylaminopyrimidine deaminase / 5-amino-6-(5-phosphoribosylamino)uracil reductase: ribD (Dmats_36680).
Step 3: 5-Amino-6-(5'-phosphoribosylamino)uracil <=> 5-Amino-6-(5'-phospho-D-ribitylamino)uracil. 5-Amino-6-(5'-phospho-D-ribitylamino)uracil + NADP+ <=> 5-Amino-6-(5'-phosphoribosylamino)uracil + NADPH + H+ (R03458, EC 1.1.1.193). Catalysed by diaminohydroxyphosphoribosylaminopyrimidine deaminase / 5-amino-6-(5-phosphoribosylamino)uracil reductase: ribD.
Step 4: 5-Amino-6-(5'-phospho-D-ribitylamino)uracil <=> 5-Amino-6-(1-D-ribitylamino)uracil. Reaction R07280. No gene is listed for this step.
Step 5: New starting compound: D-Ribulose 5-phosphate <=> L-3,4-Dihydroxybutan-2-one 4-phosphate. D-Ribulose 5-phosphate <=> L-3,4-Dihydroxybutan-2-one 4-phosphate + Formate (R07281, EC 4.1.99.12). Catalysed by 3,4-dihydroxy 2-butanone 4-phosphate synthase / GTP cyclohydrolase II: Dmats_36670.
Step 6: 5-Amino-6-(1-D-ribitylamino)uracil + L-3,4-Dihydroxybutan-2-one 4-phosphate <=> 6,7-Dimethyl-8-(D-ribityl)lumazine. 5-Amino-6-(1-D-ribitylamino)uracil + L-3,4-Dihydroxybutan-2-one 4-phosphate <=> 6,7-Dimethyl-8-(D-ribityl)lumazine + 2 H2O + Orthophosphate (R04457, EC 2.5.1.78). Catalysed by 6,7-dimethyl-8-ribityllumazine synthase: Dmats_36665.
Step 7: 6,7-Dimethyl-8-(D-ribityl)lumazine <=> Riboflavin. 2 6,7-Dimethyl-8-(D-ribityl)lumazine <=> Riboflavin + 5-Amino-6-(1-D-ribitylamino)uracil (R00066, EC 2.5.1.9). Catalysed by riboflavin synthase: Dmats_36675.
Step 8: Riboflavin <=> FMN. ATP + Riboflavin <=> ADP + FMN (R00549, EC 2.7.1.26). Catalysed by riboflavin kinase / FMN adenylyltransferase: Dmats_08165.
Step 9: FMN <=> FAD. ATP + FMN <=> Diphosphate + FAD (R00161, EC 2.7.7.2). Catalysed by riboflavin kinase / FMN adenylyltransferase: Dmats_08165.

Lysine biosynthesis, DAP aminotransferase pathway, aspartate => lysine (module M00527, partly present):
Step 1: L-Aspartate <=> 4-Phospho-L-aspartate. Reaction R00480 (Dmats_45315), as in step 1 of module M00018.
Step 2: 4-Phospho-L-aspartate <=> L-Aspartate 4-semialdehyde. Reaction R02291 (Dmats_39305, Dmats_45310), as in step 2 of module M00018.
Step 3: L-Aspartate 4-semialdehyde <=> (2S,4S)-4-Hydroxy-2,3,4,5-tetrahydrodipicolinate. L-Aspartate 4-semialdehyde + Pyruvate <=> (2S,4S)-4-Hydroxy-2,3,4,5-tetrahydrodipicolinate + H2O (R10147, EC 4.3.3.7). Catalysed by 4-hydroxy-tetrahydrodipicolinate synthase: dapA (Dmats_08215), Dmats_30760.
Step 4: (2S,4S)-4-Hydroxy-2,3,4,5-tetrahydrodipicolinate <=> 2,3,4,5-Tetrahydrodipicolinate. 2,3,4,5-Tetrahydrodipicolinate + NAD+ + H2O <=> (2S,4S)-4-Hydroxy-2,3,4,5-tetrahydrodipicolinate + NADH + H+ (R04198, EC 1.17.1.8). Catalysed by 4-hydroxy-tetrahydrodipicolinate reductase: Dmats_08185, Dmats_20300. Alternatively: 2,3,4,5-Tetrahydrodipicolinate + NADP+ + H2O <=> (2S,4S)-4-Hydroxy-2,3,4,5-tetrahydrodipicolinate + NADPH + H+ (R04199, EC 1.17.1.8). Catalysed by 4-hydroxy-tetrahydrodipicolinate reductase: Dmats_08185, Dmats_20300.
Step 5: 2,3,4,5-Tetrahydrodipicolinate <=> LL-2,6-Diaminoheptanedioate. Reaction R07613. No gene is listed for this step.
Step 6: LL-2,6-Diaminoheptanedioate <=> meso-2,6-Diaminoheptanedioate (R02735, EC 5.1.1.7). Catalysed by diaminopimelate epimerase: Dmats_08460.
Step 7: meso-2,6-Diaminoheptanedioate <=> L-Lysine. meso-2,6-Diaminoheptanedioate <=> L-Lysine + CO2 (R00451, EC 4.1.1.20). Catalysed by diaminopimelate decarboxylase: lysA (Dmats_06710), Dmats_33545.

Tryptophan biosynthesis, chorismate => tryptophan (module M00023, partly present):
Step 1: Chorismate <=> Anthranilate. Chorismate + Ammonia <=> Anthranilate + Pyruvate + H2O (R00985, EC 4.1.3.27). Catalysed by anthranilate synthase component I: Dmats_38510. Alternatively: Chorismate + L-Glutamine <=> Anthranilate + Pyruvate + L-Glutamate (R00986, EC 4.1.3.27). Catalysed by anthranilate synthase component I: Dmats_38510.
Step 2: Anthranilate <=> N-(5-Phospho-D-ribosyl)anthranilate. N-(5-Phospho-D-ribosyl)anthranilate + Diphosphate <=> Anthranilate + 5-Phospho-alpha-D-ribose 1-diphosphate (R01073, EC 2.4.2.18). Catalysed by anthranilate phosphoribosyltransferase: trpD (Dmats_39355).
Step 3: N-(5-Phospho-D-ribosyl)anthranilate <=> 1-(2-Carboxyphenylamino)-1-deoxy-D-ribulose 5-phosphate (R03509, EC 5.3.1.24). Catalysed by phosphoribosyl isomerase A: priA.
Step 4: 1-(2-Carboxyphenylamino)-1-deoxy-D-ribulose 5-phosphate <=> Indoleglycerol phosphate. 1-(2-Carboxyphenylamino)-1-deoxy-D-ribulose 5-phosphate <=> Indoleglycerol phosphate + CO2 + H2O (R03508, EC 4.1.1.48). Catalysed by indole-3-glycerol phosphate synthase: trpC (Dmats_38490).
Step 5: Indoleglycerol phosphate <=> L-Tryptophan. L-Serine + Indoleglycerol phosphate <=> L-Tryptophan + D-Glyceraldehyde 3-phosphate + H2O (R02722, EC 4.2.1.20). Catalysed by tryptophan synthase alpha chain: Dmats_38480, trpA (Dmats_43565); tryptophan synthase beta chain: trpB (Dmats_38485), trpB (Dmats_43560); tryptophan synthase beta chain: Dmats_24835.

Shikimate pathway, phosphoenolpyruvate + erythrose-4P => chorismate (module M00022, partly present):
Step 1: Phosphoenolpyruvate + D-Erythrose 4-phosphate <=> 2-Dehydro-3-deoxy-D-arabino-heptonate 7-phosphate. Phosphoenolpyruvate + D-Erythrose 4-phosphate + H2O <=> 2-Dehydro-3-deoxy-D-arabino-heptonate 7-phosphate + Orthophosphate (R01826, EC 2.5.1.54). Catalysed by 3-deoxy-7-phosphoheptulonate synthase: Dmats_14740, Dmats_39050.
Step 2: 2-Dehydro-3-deoxy-D-arabino-heptonate 7-phosphate <=> 3-Dehydroquinate. 2-Dehydro-3-deoxy-D-arabino-heptonate 7-phosphate <=> 3-Dehydroquinate + Orthophosphate (R03083, EC 4.2.3.4). Catalysed by 3-dehydroquinate synthase: aroB (Dmats_36810).
Step 3: 3-Dehydroquinate <=> 3-Dehydroshikimate. Reaction R03084. No gene is listed for this step.
Step 4: 3-Dehydroshikimate <=> Shikimate. Reaction R02413. No gene is listed for this step.
Step 5: Shikimate <=> Shikimate 3-phosphate. ATP + Shikimate <=> ADP + Shikimate 3-phosphate (R02412, EC 2.7.1.71). Catalysed by shikimate kinase: Dmats_36815.
Step 6: Shikimate 3-phosphate <=> 5-O-(1-Carboxyvinyl)-3-phosphoshikimate. Phosphoenolpyruvate + Shikimate 3-phosphate <=> Orthophosphate + 5-O-(1-Carboxyvinyl)-3-phosphoshikimate (R03460, EC 2.5.1.19). Catalysed by 3-phosphoshikimate 1-carboxyvinyltransferase: Dmats_05895, aroA (Dmats_39600).
Step 7: 5-O-(1-Carboxyvinyl)-3-phosphoshikimate <=> Chorismate. 5-O-(1-Carboxyvinyl)-3-phosphoshikimate <=> Chorismate + Orthophosphate (R01714, EC 4.2.3.5). Catalysed by chorismate synthase: aroC (Dmats_36820).

Trehalose biosynthesis, D-glucose-1P => trehalose (module M00565, partly present):
Step 1: D-Glucose 1-phosphate <=> ADP-glucose. ATP + D-Glucose 1-phosphate <=> Diphosphate + ADP-glucose (R00948, EC 2.7.7.27). Catalysed by glucose-1-phosphate adenylyltransferase: glgC (Dmats_31350).
Step 2: ADP-glucose <=> Amylose. Reaction R02421. No gene is listed for this step.
Step 3: Amylose <=> Starch (R02110, EC 2.4.1.18). Catalysed by 1,4-alpha-glucan branching enzyme: glgB (Dmats_31370).
Step 4: Starch <=> Maltodextrin. Starch + n H2O <=> (n+1) Maltodextrin (R11261, EC 3.2.1.68). Catalysed by isoamylase: glgX (Dmats_17765), glgX (Dmats_31045).
Step 5: Maltodextrin <=> 1-alpha-D-[(1->4)-alpha-D-Glucosyl](n-1)-alpha-D-glucopyranoside (R01824, EC 5.4.99.15). Catalysed by (1->4)-alpha-D-glucan 1-alpha-D-glucosylmutase: treY (Dmats_31050).
Step 6: 1-alpha-D-[(1->4)-alpha-D-Glucosyl](n-1)-alpha-D-glucopyranoside <=> alpha,alpha-Trehalose. 1-alpha-D-[(1->4)-alpha-D-Glucosyl](n-1)-alpha-D-glucopyranoside + H2O <=> alpha,alpha-Trehalose + Maltodextrin (R11256, EC 3.2.1.141). Catalysed by maltooligosyltrehalose trehalohydrolase: treZ (Dmats_31055).

Phenylalanine biosynthesis, chorismate => phenylpyruvate => phenylalanine (module M00024, partly present):
Step 1: Chorismate <=> Prephenate (R01715, EC 5.4.99.5). Catalysed by chorismate mutase: Dmats_44000.
Step 2: Prephenate <=> Phenylpyruvate. Prephenate <=> Phenylpyruvate + H2O + CO2 (R01373, EC 4.2.1.51). Catalysed by prephenate dehydratase: pheA (Dmats_47565).
Step 3: Phenylpyruvate <=> L-Phenylalanine. L-Phenylalanine + 2-Oxoglutarate <=> Phenylpyruvate + L-Glutamate (R00694, EC 2.6.1.9). Catalysed by histidinol-phosphate aminotransferase: hisC, Dmats_38615, Dmats_41050.

dTDP-D-forosamine biosynthesis (module M00802, partly present):
Step 1: dTDP-4-oxo-6-deoxy-D-glucose <=> dTDP-3,4-dioxo-2,6-dideoxy-D-glucose. dTDP-4-oxo-6-deoxy-D-glucose <=> dTDP-3,4-dioxo-2,6-dideoxy-D-glucose + H2O (R05518, EC 4.2.1.159). Catalysed by dTDP-4-dehydro-6-deoxy-alpha-D-glucopyranose 2,3-dehydratase: Dmats_05420, Dmats_26500.
Step 2: dTDP-3,4-dioxo-2,6-dideoxy-D-glucose <=> dTDP-4-oxo-2,6-dideoxy-D-glucose. dTDP-3,4-dioxo-2,6-dideoxy-D-glucose + NADPH + H+ <=> dTDP-4-oxo-2,6-dideoxy-D-glucose + NADP+ (R05526, EC 1.1.1.384). Catalysed by dTDP-3,4-didehydro-2,6-dideoxy-alpha-D-glucose 3-reductase: Dmats_05390, Dmats_26460.
Step 3: dTDP-4-oxo-2,6-dideoxy-D-glucose <=> dTDP-4-oxo-2,3,6-trideoxy-D-glucose. dTDP-4-oxo-2,6-dideoxy-D-glucose + Reduced ferredoxin + H+ <=> dTDP-4-oxo-2,3,6-trideoxy-D-glucose + H2O + Oxidized ferredoxin (R08930, EC 4.2.1.164). Catalysed by dTDP-4-dehydro-2,6-dideoxy-D-glucose 3-dehydratase: rfbH (Dmats_05410), rfbH (Dmats_26270).
Step 4: dTDP-4-oxo-2,3,6-trideoxy-D-glucose <=> dTDP-4-amino-2,3,4,6-tetradeoxy-D-glucose. Reaction R08931. No gene is listed for this step.
Step 5: dTDP-4-amino-2,3,4,6-tetradeoxy-D-glucose <=> dTDP-D-forosamine. Reaction R08932. No gene is listed for this step.

Ergothioneine biosynthesis, bacteria, histidine => ergothioneine (module M01062, partly present):
Step 1: L-Glutamate + L-Cysteine => gamma-L-Glutamyl-L-cysteine. ATP + L-Glutamate + L-Cysteine <=> ADP + Orthophosphate + gamma-L-Glutamyl-L-cysteine (R00894, EC 6.3.2.2). Catalysed by glutamate---cysteine ligase: Dmats_23285, egtA (Dmats_34695).
Step 2: New starting compound: L-Histidine => Hercynine. L-Histidine + 3 S-Adenosyl-L-methionine + H+ <=> Hercynine + 3 S-Adenosyl-L-homocysteine (R01169, EC 2.1.1.44). Catalysed by L-histidine Nalpha-methyltransferase: egtD (Dmats_34710).
Step 3: gamma-L-Glutamyl-L-cysteine + Hercynine => gamma-L-Glutamyl-S-(hercyn-2-yl)-L-cysteine S-oxide. Hercynine + gamma-L-Glutamyl-L-cysteine + Oxygen <=> gamma-L-Glutamyl-S-(hercyn-2-yl)-L-cysteine S-oxide + H2O (R11013, EC 1.14.99.50). Catalysed by gamma-glutamyl hercynylcysteine S-oxide synthase: Dmats_34700.
